One subsystem of CA (cumbof/muODE), a genome-scale metabolic model of an organism or community that the file does not name: 9 reactions and 4 genes.

- H+ + Pyruvate + Glyceraldehyde3-phosphate → CO2 + 1-deoxy-D-xylulose5-phosphate in the cytosol. 1-Deoxy-D-xylulose-5-phosphate pyruvate-lyase (carboxylating) (EC 2.2.1.7), encoded by AAVN02000003_1_83. KEGG R05636; MetaNetX MNXR97831.
- NADP + 2-C-methyl-D-erythritol4-phosphate ⇌ H+ + NADPH + 1-deoxy-D-xylulose5-phosphate in the cytosol. 1-Deoxy-D-xylulose-5-phosphate isomeroreductase (EC 1.1.1.267), encoded by AAVN02000011_1_59. KEGG R05688; MetaNetX MNXR97830.
- 2-C-methyl-D-erythritol2-4-cyclodiphosphate + Protein dithiol → H2O + 1-Hydroxy-2-methyl-2-butenyl 4-diphosphate + Protein disulfide in the cytosol. (E)-4-hydroxy-3-methylbut-2-en-1-yl-diphosphate:protein-disulfide (EC 1.17.7.1), encoded by AAVN02000011_1_61.
- H+ + NADPH + 1-Hydroxy-2-methyl-2-butenyl 4-diphosphate → H2O + NADP + Isopentenyldiphosphate in the cytosol. isopentenyl-diphosphate:NAD(P)+ oxidoreductase (EC 1.17.7.4), encoded by AAVN02000010_1_72.
- H+ + NADPH + 1-Hydroxy-2-methyl-2-butenyl 4-diphosphate → H2O + NADP + DMAPP in the cytosol. dimethyallyl diphosphate:NADP+ oxidoreductase (EC 1.17.7.4), encoded by AAVN02000010_1_72.
- H2O + NAD + DMAPP → H+ + NADH + 1-Hydroxy-2-methyl-2-butenyl 4-diphosphate in the cytosol. 1-hydroxy-2-methyl-2-(E)-butenyl 4-diphosphate reductase (dmpp) (EC 1.17.7.4), encoded by AAVN02000010_1_72.
- H+ + NADH + 1-Hydroxy-2-methyl-2-butenyl 4-diphosphate → H2O + NAD + Isopentenyldiphosphate in the cytosol. isopentenyl-diphosphate:NAD+ oxidoreductase (EC 1.17.7.4), encoded by AAVN02000010_1_72.
- Acetyl-CoA + dTDP-4-amino-4,6-dideoxy-D-galactose → H+ + CoA + dTDP-4-acetamido-4,6-dideoxy-D-galactose in the cytosol. dTDP-4-amino-4,6-dideoxy-D-glucose acetyltransferase (EC 2.3.1.39), no gene assigned. KEGG R10142; MetaNetX MNXR104757.
- 2 H+ + 2-C-methyl-D-erythritol2-4-cyclodiphosphate + 2 Reducedferredoxin → H2O + 1-Hydroxy-2-methyl-2-butenyl 4-diphosphate + 2 Oxidizedferredoxin in the cytosol. (E)-4-hydroxy-3-methylbut-2-enyl-diphosphate synthase (EC 1.17.7.3), encoded by AAVN02000011_1_61.

Subsystem: methylerythritol phosphate pathway II